One subsystem of SRR9275541.asm1 (Gibbons-Lab/2021_microbiome_course_data), a genome-scale metabolic model of an organism or community that the file does not name: 3 reactions and 4 genes.
The model file names no subsystems; reactions are grouped by the subsystem or pathway that their identifiers have in BiGG, VMH, KEGG or MetaCyc, so a group may be only a fragment of its pathway.

1. Menaquinol oxidase  71 protons
   2 H+ [cytosol] + Menaquinol 7 [cytosol] + 0.5 O2 [cytosol] => H2O [cytosol] + 2 H+ [extracellular space] + Menaquinone 7 [cytosol]
   Genes: k141_201_16 or (k141_12_61 and k141_201_16)

2. FMN reductase  NADPH dependent
   FMN C17H19N4O9P + H+ + NADPH => Flavin mononucleotide reduced C17H21N4O9P + NADP+  (cytosol)
   Genes: k141_126_10

3. Nitrate reductase
   2 H+ [cytosol] + Menaquinol 7 [cytosol] + Nitrate [cytosol] => H2O [cytosol] + 2 H+ [extracellular space] + Menaquinone 7 [cytosol] + Nitrite [cytosol]
   Genes: k141_67_133

Subsystem: Membrane bioenergetics